Arginine and proline metabolism in Limosilactobacillus reuteri
Subsystem of Lactobacillus reuteri strain JCM 1081 (Tjmoutinho/Lactobacillus), a genome-scale metabolic model of Limosilactobacillus reuteri. It holds 19 reactions and 15 genes.
The model file names no subsystems; reactions are grouped by the subsystem or pathway that their identifiers have in BiGG, VMH, KEGG or MetaCyc, so a group may be only a fragment of its pathway.

reaction | equation | compartment | EC | gene rule | PMID
rxn00179_c: ATP:L-glutamate 5-phosphotransferase | ATP + L-Glutamate <=> ADP + L-Glutamyl 5-phosphate | cytosol | 2.7.2.11 | 1598_._309_._peg_._2195 | -
rxn02373_c: L-glutamate-5-semialdehyde:NADP+ 5-oxidoreductase (phosphorylating) | NADPH + H+ + L-Glutamyl 5-phosphate => NADP + Phosphate + L-Glutamate5-semialdehyde | cytosol | 1.2.1.41 | 1598_._309_._peg_._2194 | -
rxn02374_c: L-glutamate 5-semialdehyde dehydratase (spontaneous) | L-Glutamate5-semialdehyde => H2O + H+ + 1-Pyrroline-5-carboxylate | cytosol | - | - | -
rxn00931_c: L-Proline:NADP+ 5-oxidoreductase | NADP + L-Proline <=> NADPH + 2 H+ + 1-Pyrroline-5-carboxylate | cytosol | 1.5.1.2 | 1598_._309_._peg_._2193 or 1598_._309_._peg_._976 | -
rxn00929_c: L-Proline:NAD+ 5-oxidoreductase | NAD + L-Proline <=> NADH + 2 H+ + 1-Pyrroline-5-carboxylate | cytosol | 1.5.1.2 | 1598_._309_._peg_._2193 or 1598_._309_._peg_._976 | -
rxn00467_c: L-Ornithine:2-oxo-acid aminotransferase | L-Glutamate + L-Glutamate5-semialdehyde => 2-Oxoglutarate + Ornithine | cytosol | 2.6.1.13 | - | -
rxn00470_c: L-ornithine carboxy-lyase (putrescine-forming) | Ornithine + H+ => CO2 + Putrescine | cytosol | 4.1.1.17 | 1598_._309_._peg_._41 | -
rxn00469_c: N2-Acetyl-L-ornithine amidohydrolase | H2O + N-Acetylornithine <=> Acetate + Ornithine | cytosol | 3.5.1.14, 3.5.1.16 | 1598_._309_._peg_._526 | -
rxn01019_c: Carbamoyl-phosphate:L-ornithine carbamoyltransferase | Ornithine + Carbamoylphosphate => Phosphate + H+ + Citrulline | cytosol | 2.1.3.3 | 1598_._309_._peg_._1492 | -
rxn02090_c: Creatinine iminohydrolase | H2O + H+ + Creatinine <=> NH3 + N-Methylhydantoin | cytosol | 3.5.4.1, 3.5.4.21 | 1598_._309_._peg_._1391 | -
rxn01635_c: 1-Pyrroline-4-hydroxy-2-carboxylate aminohydrolase (decyclizing) | NH3 + 2,5-Dioxopentanoate => H2O + H+ + 1-Pyrroline-4-hydroxy-2-carboxylate | cytosol | 3.5.4.22 | 1598_._309_._peg_._1393 | -
rxn05127_c: gamma-glutamyl-gamma aminobutyric acid dehydrogenase | H2O + NADP + gamma-glutamyl-gamma-butyraldehyde => NADPH + 2 H+ + gamma-Glutamyl-GABA | cytosol | 1.2.1.- | 1598_._309_._peg_._47 | -
rxn00395_c: L-Arginine iminohydrolase | H2O + L-Arginine => NH3 + Citrulline | cytosol | 3.5.3.6 | 1598_._309_._peg_._1511 or 1598_._309_._peg_._1511 | -
rxn02275_c: 4-Guanidinobutanamide amidohydrolase | H2O + 4-Guanidinobutanamide => NH3 + 4-Guanidinobutanoate | cytosol | 3.5.1.4 | 1598_._309_._peg_._2196 | -
rxn01462_c: 4-Guanidinobutanoate amidinohydrolase | H2O + 4-Guanidinobutanoate <=> Urea + GABA | cytosol | 3.5.3.7 | 1598_._309_._peg_._2171 | -
rxn01851_c: 4-aminobutanal:NAD+ 1-oxidoreductase | H2O + NAD + 4-Aminobutanal => NADH + 2 H+ + GABA | cytosol | 1.2.1.-, 1.2.1.19, 1.2.1.3 | 1598_._309_._peg_._47 | -
rxn05126_c: rxn05126 | H2O + NAD + gamma-glutamyl-gamma-butyraldehyde => NADH + 2 H+ + gamma-Glutamyl-GABA | cytosol | 1.2.1.- | 1598_._309_._peg_._47 | -
rxn02927_c: N2-succinyl-L-arginine iminohydrolase (decarboxylating) | 2 H2O + 2 H+ + N2-Succinyl-L-arginine => CO2 + 2 NH3 + N2-Succinyl-L-ornithine | cytosol | 2.6.1.69, 3.5.3.23 | 1598_._309_._peg_._1511 | -
rxn00002_c: Urea-1-carboxylate amidohydrolase | H2O + 3 H+ + Allophanate => 2 CO2 + 2 NH3 | cytosol | 3.5.1.54 | 1598_._309_._peg_._2279 and 1598_._309_._peg_._2280 | -